AGORA2 Burkholderia cenocepacia H111: Starch and sucrose metabolism
Organism: Burkholderia cenocepacia H111
17 reactions and 22 genes.

1. 1,4-beta-D-Glucan glucohydrolase, EC 3.2.1.21
   cellobiose + Water => 2 D-glucose  (cytosol)
   Genes: I35_RS12415 or I35_RS22425

2. beta-glucosidase (methyl-alpha-D-glucoside), EC 3.2.1.21
   Water + alpha-Methyl-D-glucoside <=> D-glucose + methanol  (cytosol)
   Genes: I35_RS12415

3. beta-glucosidase, EC 3.2.1.21
   Water + beta-Methylglucoside <=> D-glucose + methanol  (cytosol)
   Genes: I35_RS12415

4. Sucrose:sucrose 1F-beta-D-fructosyltransferase
   2 Sucrose <=> 1F-beta-D-Fructosylsucrose + D-glucose  (cytosol)
   Genes: WP_006491207.1 or WL90_RS09405 or pncB or I35_RS04855

5. beta-fructofuranosidase, EC 3.2.1.26
   Water + Sucrose 6-phosphate => D-Fructose + D-Glucose 6-phosphate  (cytosol)

6. alpha,alpha-trehalose-phosphate synthase (UDP-forming), EC 2.4.1.15
   D-Glucose 6-phosphate + UDPglucose => proton + alpha,alpha-Trehalose 6-phosphate + UDP  (cytosol)
   Genes: I35_RS23590 or I35_RS12315 or I35_RS05165

7. trehalose-phosphatase, EC 3.1.3.12
   Water + alpha,alpha-Trehalose 6-phosphate => hydrogenphosphate + Trehalose  (cytosol)
   Genes: I35_RS05160 or I35_RS22130

8. maltose trehalose isomerase, EC 5.4.99.16
   Trehalose <=> Maltose  (cytosol)
   Genes: I35_RS32840

9. Amylomaltase (maltotriose), EC 2.4.1.25
   Maltose + maltotriose => D-glucose + Maltotetraose  (cytosol)
   Genes: I35_RS32860

10. Amylomaltase (maltotetraose), EC 2.4.1.25
   Maltose + Maltotetraose => D-glucose + maltopentaose  (cytosol)
   Genes: I35_RS32860

11. Amylomaltase (maltopentaose), EC 2.4.1.25
   Maltose + maltopentaose => D-glucose + Maltohexaose  (cytosol)
   Genes: I35_RS32860

12. Amylomaltase (maltohexaose), EC 2.4.1.25
   Maltose + Maltohexaose => D-glucose + maltoheptaose  (cytosol)
   Genes: I35_RS32860

13. Alpha-Glucosidase, EC 3.2.1.20
   Water + Maltose => 2 D-glucose  (cytosol)
   Genes: (WP_006495035.1 or I35_RS22155) or (WP_043204636.1 or WP_043205869.1)

14. maltose O-acetyltransferase, EC 2.3.1.79
   Acetyl-CoA + Maltose <=> Acetyl-maltose + Coenzyme A  (cytosol)
   Genes: I35_RS15085

15. Alpha, Alpha-Trehalase, EC 3.2.1.28
   Water + Trehalose => 2 D-glucose  (cytosol)
   Genes: WP_006498985.1 or I35_RS25915

16. D Glucose 1 phosphate D glucose 1 phosphate 6 phosphotransferase irreversible
   2 D-Glucose 1-phosphate + proton => Alpha-D-Glucose 1,6-bisphosphate + D-glucose  (cytosol)
   Genes: WL90_RS09060 or WP_006485268.1

17. maltose-6-phosphate hydrolase, EC 3.2.1.122
   Water + Maltose 6-phosphate => D-Glucose 6-phosphate + D-glucose  (cytosol)